Pathway: Viral life cycle - HIV-1 - Sphingopyxis sp. BSN-002
KEGG pathway spbs03250
Organism: Sphingopyxis sp. BSN-002 (Prokaryotes > Bacteria > Alphaproteobacteria > Sphingopyxis)
Projected from a reference pathway through KEGG orthologs, so not all of it need apply to this organism.
Class: Genetic Information Processing > Information processing in viruses

Genes
* L7H23_13935: peptidylprolyl isomerase [K03767; EC 5.2.1.8]
